Pathway: Nitrogen cycle - Mycobacterium novum
KEGG pathway mnm01310
Organism: Mycobacterium novum (Prokaryotes > Bacteria > Actinomycetota > Mycobacterium)
Genes are placed on KEGG's reference pathway by orthology. The organism may not use every step.
Only part of this genome's gene assignments is listed here.
Class: Pathway map

## Dissimilatory nitrate reduction, nitrate => ammonia (module M00530, complete in this genome)
(1) Nitrate => Nitrite. Nitrite + Acceptor + H2O <=> Nitrate + Reduced acceptor (R00798, EC 1.7.99.-). Catalysed by nitrate reductase / nitrite oxidoreductase, alpha subunit: narG (MNVM_06860); nitrate reductase / nitrite oxidoreductase, beta subunit: narH (MNVM_06850); nitrate reductase gamma subunit: narI (MNVM_06830). Alternatively: Nitrate + Hydroquinone <=> Nitrite + Quinone + H2O (R09497, EC 1.7.5.1). Catalysed by nitrate reductase / nitrite oxidoreductase, alpha subunit: narG; nitrate reductase / nitrite oxidoreductase, beta subunit: narH; nitrate reductase gamma subunit: narI.
(2) Nitrite => Ammonia. Ammonia + 3 NAD+ + 2 H2O <=> Nitrite + 3 NADH + 3 H+ (R00787, EC 1.7.1.15). Catalysed by nitrite reductase (NADH) large subunit: nirB (MNVM_15830); nitrite reductase (NADH) small subunit: nirD (MNVM_15820).

## Denitrification, nitrate => nitrogen (module M00529, partly present)
(1) Nitrate => Nitrite. Reaction R00798 (narG, narH, narI), as in step 1 of module M00530.
(2) Nitrite => Nitric oxide. Nitric oxide + H2O + Ferricytochrome c <=> Nitrite + Ferrocytochrome c + H+ (R00783, EC 1.7.2.1). Catalysed by nitrite reductase (NO-forming): MNVM_04730. Alternatively: Nitric oxide + H2O + Oxidized azurin <=> Nitrite + Reduced azurin + H+ (R00785, EC 1.7.2.1). Catalysed by nitrite reductase (NO-forming): MNVM_04730.
(3) Nitric oxide => Nitrous oxide. 2 Nitric oxide + 2 Ferrocytochrome c + 2 H+ <=> Nitrous oxide + 2 Ferricytochrome c + H2O (R00294, EC 1.7.2.5). Catalysed by nitric oxide reductase subunit B: MNVM_30930.
(4) Nitrous oxide => Nitrogen. Reaction R02804.

## Modules complete in this genome
  Dissimilatory nitrate reduction, nitrate => ammonia (M00530)
